Central Metabolism in an organism or community that the file does not name
Subsystem of NT5032 (franciscozorrilla/melanie_screen_GEMs), a genome-scale metabolic model of an organism or community that the file does not name. It holds 3 reactions and 4 genes.
The model file names no subsystems; reactions are grouped by the subsystem or pathway that their identifiers have in BiGG, VMH, KEGG or MetaCyc, so a group may be only a fragment of its pathway.

1. 1,3-propanediol dehydrogenase, EC 1.1.1.202
   H+ + NADH + 3-Hydroxypropanal ⇌ NAD+ + 1,3-Propanediol  (cytosol)
   Genes: NZ_CP075979_1_1113 or NZ_CP075979_1_462

2. 3-oxoacid CoA-transferase (Succinyl-CoA: acetoacetate), EC 2.8.3.5
   Acetoacetate + Succinyl-CoA → Acetoacetyl-CoA + Succinate  (cytosol)
   Genes: NZ_CP075979_1_102

3. Pyruvate,phosphate dikinase., EC 2.7.9.1
   ATP + Phosphate + Pyruvate → AMP + H+ + Phosphoenolpyruvate + Diphosphate  (cytosol)
   Genes: NZ_CP075979_1_2198

Genes: NZ_CP075979_1_1113, NZ_CP075979_1_462, NZ_CP075979_1_102, NZ_CP075979_1_2198